4-aminobutanoate degradation V in an organism or community that the file does not name
Subsystem of ER (cumbof/muODE), a genome-scale metabolic model of an organism or community that the file does not name. It holds 4 reactions and 4 genes.

- H2O + NAD + L-Glutamate <-> H+ + NH3 + 2-Oxoglutarate + NADH in the cytosol. L-Glutamate:NAD+ oxidoreductase (deaminating) (EC 1.4.1.3), encoded by CP001107_1_2781.
- 2 NADH + Crotonyl-CoA + 2 Oxidizedferredoxin -> 2 NAD + Butyryl-CoA + 2 Reducedferredoxin in the cytosol. Butyryl-CoA dehydrogenase (Etf complex) (EC 1.3.1.109), encoded by CP001107_1_639 or CP001107_1_640.
- Acetate + Butyryl-CoA <-> Acetyl-CoA + Butyrate in the cytosol. Butanoyl-CoA:acetate CoA-transferase (EC 2.8.3.8), encoded by CP001107_1_2726.
- Acetyl-CoA + 4-Hydroxybutanoate -> Acetate + 4-Hydroxybutyryl-CoA in the cytosol. acetyl-CoA: 4-hydroxybutanoate CoA transferase (EC 2.8.3.-), encoded by CP001107_1_2726.